One subsystem of Bacteroides_ovatus (ChildrenGutMicrobialGEMs), a genome-scale metabolic model of Bacteroides ovatus: 12 reactions.

- O-Acetyl-L-homoserine + H2S → H+ + Acetate + Homocysteine in the cyrosol. O-Acetyl-L-homoserine acetate-lyase (adding methanethiol) (EC 2.5.1.49), no gene assigned.
- Homocysteine + 5-Methyltetrahydrofolate ⇌ L-Methionine + Tetrahydrofolate in the cyrosol. 5-Methyltetrahydrofolate:L-homocysteine S-methyltransferase (EC 2.1.1.13), no gene assigned.
- ATP + L-Methionine + H2O → PPi + Phosphate + S-Adenosyl-L-methionine in the cyrosol. ATP:L-methione S-adenosyltransferase (EC 2.5.1.6), no gene assigned.
- trdox + L-Methionine + H2O ⇌ trdrd + L-Methionine S-oxide in the cyrosol. L-methionine:oxidized-thioredoxin S-oxidoreductase (EC 1.8.4.13), no gene assigned.
- O-Acetyl-L-homoserine + H2S2O3 + trdrd → Acetate + trdox + Homocysteine + Sulfite in the cyrosol. O-Acetyl-L-homoserine acetate-lyase (adding methanethiol) (EC 2.5.1.49), no gene assigned.
- H2O + S-Adenosyl-homocysteine ⇌ Homocysteine + Adenosine in the cyrosol. S-Adenosyl-L-homocysteine hydrolase (EC 3.3.1.1), no gene assigned.
- H2O + S-Adenosyl-homocysteine ⇌ Adenine + S-Ribosylhomocysteine in the cyrosol. S-Adenosyl-L-homocysteine homocysteinylribohydrolase (EC 3.2.2.9), no gene assigned.
- H2O + 5-Methylthioadenosine ⇌ Adenine + 5-Methylthio-D-ribose in the cyrosol. Methylthioadenosine methylthioribohydrolase (EC 3.2.2.16), no gene assigned.
- L-Homoserine + Succinyl-CoA → CoA + O-Succinyl-L-homoserine in the cyrosol. Succinyl-CoA:L-homoserine O-succinyltransferase (EC 2.3.1.46), no gene assigned.
- H2S + O-Succinyl-L-homoserine → H+ + Homocysteine + Succinate in the cyrosol. O-Succinyl-L-homoserine succinate-lyase (adding cysteine) (EC 2.5.1.-), no gene assigned.
- Acetyl-CoA + L-Serine → CoA + O-Acetyl-L-serine in the cyrosol. serine O-acetyltransferase (EC 2.3.1.30), no gene assigned.
- H2S + O-Acetyl-L-serine → H+ + Acetate + L-Cysteine in the cyrosol. O3-Acetyl-L-serine acetate-lyase (adding hydrogen sulfide) (EC 2.5.1.47), no gene assigned.

Subsystem: Cysteine and methionine metabolism